Cardiolipin Biosynthesis CL(i-13:0/i-16:0/18:2(9Z,11Z)/21:0) (SMP0443219)

Organism: Homo sapiens
Category: Metabolite Pathway / Metabolic

Summary
Cardiolipin (CL) is an important component of the inner mitochondrial membrane where it constitutes about 20% of the total lipid composition. It is essential for the optimal function of numerous enzymes that are involved in mitochondrial energy metabolism (Wikipedia). Cardiolipin biosynthesis occurs mainly in the mitochondria, but there also exists an alternative synthesis route for CDP-diacylglycerol that takes place in the endoplasmic reticulum. This second route may supplement this pathway. All membrane-localized enzymes are coloured dark green in the image. First, dihydroxyacetone phosphate (or glycerone phosphate) from glycolysis is used by the cytosolic enzyme glycerol-3-phosphate dehydrogenase [NAD(+)] to synthesize sn-glycerol 3-phosphate. Second, the mitochondrial outer membrane enzyme glycerol-3-phosphate acyltransferase esterifies an acyl-group to the sn-1 position of sn-glycerol 3-phosphate to form 1-acyl-sn-glycerol 3-phosphate (lysophosphatidic acid or LPA). Third, the enzyme 1-acyl-sn-glycerol-3-phosphate acyltransferase converts LPA into phosphatidic acid (PA or 1,2-diacyl-sn-glycerol 3-phosphate) by esterifying an acyl-group to the sn-2 position of the glycerol backbone. PA is then transferred to the inner mitochondrial membrane to continue cardiolipin synthesis. Fourth, magnesium-dependent phosphatidate cytidylyltransferase catalyzes the conversion of PA into CDP-diacylglycerol. Fifth, CDP-diacylglycerol--glycerol-3-phosphate 3-phosphatidyltransferase synthesizes phosphatidylglycerophosphate (PGP). Sixth, phosphatidylglycerophosphatase and protein-tyrosine phosphatase dephosphorylates PGP to form phosphatidylglycerol (PG). Last, cardiolipin synthase catalyzes the synthesis of cardiolipin by transferring a phosphatidyl group from a second CDP-diacylglycerol to PG. It requires a divalent metal cation cofactor.

References
PMID 16678169, PMID 21173190, PMID 22409430, PMID 18238778, PMID 24549054, PMID 7772607, PMID 14702039, PMID 17974005